160.25 (emmamglass/PATHGENN): Glyoxylate and dicarboxylate metabolism
Organism: Treponema pallidum
3 reactions and 3 genes.
The model file names no subsystems; reactions are grouped by the subsystem or pathway that their identifiers have in BiGG, VMH, KEGG or MetaCyc, so a group may be only a fragment of its pathway.
Identifiers like tpi:TREPR_1028 are KEGG genes, often of other species, which seem to stand in for this genome's matching genes.

1. Phosphoglycolate Phosphatase, Glyoxysomal (rxn35247_c), EC 3.1.3.18
   2-Phosphoglycolate + H2O => Glycolate + Phosphate  (cytosol)
   Genes: tpi:TREPR_1028 or tph:TPChic_0554

2. 2-Keto-4-Hydroxyglutaric Aldolase (rxn18964_c), EC 4.1.3.16, 4.1.3.42
   4-Hydroxy-2-oxoglutarate <=> Glyoxalate + Pyruvate  (cytosol)
   Genes: tpa:TP_0568

3. Aminomethyltransferase (rxn19763_c), EC 1.4.4.2, 1.8.1.4, 2.1.2.10
   NAD + Glycine + Tetrahydrofolate <=> NADH + CO2 + NH3 + 5-10-Methylenetetrahydrofolate  (cytosol)

Genes: tpi:TREPR_1028, tph:TPChic_0554, tpa:TP_0568